Path2Models BMID000000140238: Biosynthesis of unsaturated fatty acids
Organism: Edwardsiella ictaluri (strain 93-146)
7 reactions and 10 genes.
The model assigns no subsystems; reactions are grouped by the KEGG pathway of their KEGG reaction, so a group may be only a fragment of its pathway. Arrows are two-way because the pipeline did not curate directions.

reaction | equation | compartment | EC | gene rule | PMID
MNXR148_i: R07764 | H2O + (2E)-Octadecenoyl-[acp] ⇌ 3-Hydroxyoctadecanoyl-[acp] | intracellular | 4.2.1.134 | NT01EI_0849 | -
MNXR192_i: R07763 | H(+) + 3-Oxostearoyl-[acp] + NADPH ⇌ 3-Hydroxyoctadecanoyl-[acp] + NADP(+) | intracellular | 1.1.1.100 | NT01EI_2369 or NT01EI_2713 | -
MNXR60504_i: R07759 | H(+) + 3-oxooctadecanoyl-CoA(4-) + NADPH ⇌ 3-hydroxyoctadecanoyl-CoA(4-) + NADP(+) | intracellular | 1.1.1.-, 1.1.1.211, 1.1.1.330 | NT01EI_2369 or NT01EI_2713 | -
MNXR36453_i: R07762 | CO(2) + 3-Oxostearoyl-[acp] + holo-[acyl-carrier protein] ⇌ carboxyacetyl-[acyl-carrier protein] + palmitoyl-[acyl-carrier protein] | intracellular | 2.3.1.179, 2.3.1.199, 2.3.1.41 | NT01EI_2367 or NT01EI_2727 | -
MNXR1990_i: Stearoyl-CoA hydrolase | H2O + stearoyl-CoA(4-) ⇌ H(+) + CoA + stearate | intracellular | 3.1.2.2, 3.1.2.20 | NT01EI_1092 or NT01EI_3015 | -
MNXR1991_i: Oleoyl-CoA hydrolase | H2O + oleoyl-CoA(4-) ⇌ H(+) + CoA + oleate | intracellular | 3.1.2.-, 3.1.2.2, 3.1.2.20 | NT01EI_1092 or NT01EI_3015 | -
MNXR1988_i: Palmitoyl-CoA hydrolase | H2O + palmitoyl-CoA ⇌ H(+) + palmitate + CoA | intracellular | 3.1.2.2, 3.1.2.22 | NT01EI_1092 or NT01EI_3015 or NT01EI_0722 or NT01EI_1619 or MetaCyc_GCMY_2837_MONOMER | -